Ribosome biogenesis in eukaryotes - Vibrio cholerae O1 2010EL-1786
KEGG pathway vce03008
Organism: Vibrio cholerae O1 2010EL-1786 (Prokaryotes > Bacteria > other Gammaproteobacteria > Vibrio)
Projected from a reference pathway through KEGG orthologs, so not all of it need apply to this organism.
Only part of this genome's gene assignments is listed here.
Class: Genetic Information Processing > Translation

[Genes]
rnc (Vch1786_I1953): ribonuclease III [K03685; EC 3.1.26.3]
orn (Vch1786_I2634): oligoribonuclease [K13288; EC 3.1.-.-]
